One subsystem of tarmodelspmobe (hongzhonglu/AlphaGEM), a genome-scale metabolic model of an organism or community that the file does not name: 5 reactions and 6 genes.

1. (R,R)-butanediol dehydrogenase, EC 1.1.1.4
   (R,R)-2,3-butanediol + NAD <-> (R)-acetoin + H+ + NADH  (cytosol)
   Genes: Q9P6I8 or P78870

2. acetaldehyde condensation, EC 4.1.1.-, 4.1.1.1, 4.1.1.43, 4.1.1.74
   2 acetaldehyde -> (R)-acetoin  (cytosol)
   Genes: Q09737 or Q9P7P6 or O42873 or Q9P7P6 or Q92345
   Evidence: PMID 12902239

3. (R)-Acetoin:NAD+ oxidoreductase, EC 1.1.1.303
   H+ + NADH + diacetyl -> (R)-acetoin + NAD  (cytosol)
   Genes: P78870
   Note: added after new annotation (PR #142) | rxnDirection curated (PR #227)

4. Probable diacetyl reductase [(R)-acetoin forming] 2 (EC 1.1.1.303)
   NAD [nucleus] + (R)-acetoin [nucleus] <-> H+ [cytosol] + diacetyl [nucleus] + NADH [nucleus]
   Genes: P78870
   Note: added after new annotation (PR #142)

5. Acetoacetate:CoA ligase (AMP-forming), EC 6.2.1.16
   ATP + CoA + acetoacetate -> acetoacetyl-CoA + AMP + diphosphate  (cytosol)
   Note: added after the Biolog update (PR #149); rhea:16117;acetoacetate_C Source

Genes: Q9P6I8, P78870, Q09737, Q9P7P6, O42873, Q92345

Subsystem: Butanoate metabolism